AGORA2 Bacillus cereus HuB13 1: Phenylpropanoid biosynthesis
Organism: Bacillus cereus HuB13 1
4 reactions and 2 genes.

1. Coniferyl aldehyde:NADP oxidoreductase (CALDHOR)
   Coniferaldehyde + H2O + NADP+ <=> Ferulate + 2 H+ + NADPH  (cytosol)
   Genes: IGG_RS25930 or WP_000547867.1

2. Coniferyl aldehyde:NAD oxidoreductase (CALDOR)
   Coniferaldehyde + H2O + NAD+ <=> Ferulate + 2 H+ + NADH  (cytosol)
   Genes: IGG_RS25930 or WP_000547867.1

3. sinapoyl aldehyde:NADP oxidoreductase (SALDOR)
   H2O + NADP+ + Sinapaldehyde <=> 2 H+ + NADPH + Sinapate  (cytosol)
   Genes: IGG_RS25930 or WP_000547867.1

4. sinapoyl aldehyde:NAD oxidoreductase (SPLALDOR)
   H2O + NAD+ + Sinapaldehyde <=> 2 H+ + NADH + Sinapate  (cytosol)
   Genes: WP_000547867.1 or IGG_RS25930

Genes: IGG_RS25930, WP_000547867.1